One subsystem of Lactobacillus rhamnosus strain ASCC 3029 (Tjmoutinho/Lactobacillus), a genome-scale metabolic model of Lacticaseibacillus rhamnosus: 11 reactions and 7 genes.
The model file names no subsystems; reactions are grouped by the subsystem or pathway that their identifiers have in BiGG, VMH, KEGG or MetaCyc, so a group may be only a fragment of its pathway.

1. 5-methyltetrahydrofolate:NADP+ oxidoreductase, EC 1.5.1.20
   NADP + 5-Methyltetrahydrofolate <=> NADPH + H+ + 5-10-Methylenetetrahydrofolate  (cytosol)
   Genes: 47715_._210_._peg_._416

2. 5,10-methylenetetrahydrofolate:NADP+ oxidoreductase, EC 1.5.1.5
   NADP + 5-10-Methylenetetrahydrofolate <=> NADPH + 5-10-Methenyltetrahydrofolate  (cytosol)
   Genes: 47715_._210_._peg_._2395 and 47715_._210_._peg_._2395

3. 5,10-Methenyltetrahydrofolate 5-hydrolase(decyclizing), EC 3.5.4.9
   H2O + 5-10-Methenyltetrahydrofolate <=> H+ + 10-Formyltetrahydrofolate  (cytosol)
   Genes: 47715_._210_._peg_._1744 or (47715_._210_._peg_._2395 and 47715_._210_._peg_._2395)

4. Formate:tetrahydrofolate ligase (ADP-forming), EC 6.3.4.3
   ATP + Formate + Tetrahydrofolate <=> ADP + Phosphate + 10-Formyltetrahydrofolate  (cytosol)
   Genes: 47715_._210_._peg_._1744

5. rxn03005, EC 2.1.2.2
   2 H+ + Tetrahydrofolate + N-Formyl-GAR <=> H2O + 5-10-Methenyltetrahydrofolate + GAR  (cytosol)
   Genes: 47715_._210_._peg_._2516

6. S-Aminomethyldihydrolipoylprotein:(6S)-tetrahydrofolate aminomethyltransferase (ammonia-forming), EC 2.1.2.10
   H2O + 5-10-Methenyltetrahydrofolate <=> H+ + 5-Formyltetrahydrofolate  (cytosol)
   Genes: 47715_._210_._peg_._2516

7. 5-Formyltetrahydrofolate:L-glutamate N-formiminotransferase, EC 2.1.2.5
   L-Glutamate + 5-Formyltetrahydrofolate <=> H+ + Tetrahydrofolate + N-Formyl-L-glutamate  (cytosol)
   Genes: 47715_._210_._peg_._2381

8. 5,6,7,8-Tetrahydrofolate:NADP+ oxidoreductase, EC 1.5.1.3
   NADP + Tetrahydrofolate <=> NADPH + H+ + Dihydrofolate  (cytosol)
   Genes: 47715_._210_._peg_._1673

9. Dihydrofolate:NADP+ oxidoreductase, EC 1.5.1.3
   NADP + Dihydrofolate <=> NADPH + H+ + Folate  (cytosol)
   Genes: 47715_._210_._peg_._1673

10. 5-Formyltetrahydrofolate cyclo-ligase (ADP-forming), EC 6.3.3.2
   ATP + 5-Formyltetrahydrofolate => ADP + Phosphate + 5-10-Methenyltetrahydrofolate  (cytosol)
   Genes: 47715_._210_._peg_._534

11. 5-methyltetrahydrofolate:NAD+ oxidoreductase, EC 1.5.1.20
   NAD + 5-Methyltetrahydrofolate <=> NADH + H+ + 5-10-Methylenetetrahydrofolate  (cytosol)
   Genes: 47715_._210_._peg_._416

Genes: 47715_._210_._peg_._416, 47715_._210_._peg_._2395, 47715_._210_._peg_._2381, 47715_._210_._peg_._1744, 47715_._210_._peg_._534, 47715_._210_._peg_._2516, 47715_._210_._peg_._1673

Subsystem: One carbon pool by folate